Folate biosynthesis in Desulfovibrio desulfuricans subsp desulfuricans str ATCC 27774
Subsystem of EMBL GEMs Desulfovibrio desulfuricans subsp desulfuricans str ATCC 27774, a genome-scale metabolic model of Desulfovibrio desulfuricans subsp desulfuricans str ATCC 27774. It holds 3 reactions and 1 gene.
The model file names no subsystems; reactions are grouped by the subsystem or pathway that their identifiers have in BiGG, VMH, KEGG or MetaCyc, so a group may be only a fragment of its pathway.

1. Dihydroneopterin aldolase (DHNPA_1)
   Dihydroneopterin -> Glycolaldehyde + 2 Amino 4 hydroxy 6 hydroxymethyl 7 8 dihydropteridine  (cytosol)

2. Dihydropteroate synthase (DHPS)
   4-Aminobenzoate + 2 Amino 4 hydroxy 6 hydroxymethyl 7 8 dihydropteridine -> Dihydropteroate + H2O  (cytosol)
   Genes: WP_012625338.1

3. PABB, EC 2.6.1.85
   Chorismate + Ammonium -> 4-amino-4-deoxychorismate + H2O  (cytosol)